Metabolic pathways - Auricularia subglabra (part 9 of 9)
KEGG pathway adl01100
Organism: Auricularia subglabra (Eukaryotes > Fungi > Basidiomycetes > Agaricomycetes)
Derived from the reference map by orthology, which does not show that the pathway is active here.

[Further reactions]
* beta-D-Fructose 6-phosphate <=> alpha-D-Glucose 6-phosphate. alpha-D-Glucose 6-phosphate <=> beta-D-Fructose 6-phosphate (R02740, EC 5.3.1.9). Catalysed by glucose-6-phosphate isomerase: AURDEDRAFT_110258.
* 3-Oxoacyl-[acyl-carrier protein] <=> (3R)-3-Hydroxyacyl-[acyl-carrier protein]. (3R)-3-Hydroxyacyl-[acyl-carrier protein] + NADP+ <=> 3-Oxoacyl-[acyl-carrier protein] + NADPH + H+ (R02767, EC 1.1.1.100). Catalysed by 3-oxoacyl-[acyl-carrier protein] reductase: AURDEDRAFT_170624.
* XTP <=> Xanthosine 5'-phosphate. XTP + H2O <=> Xanthosine 5'-phosphate + Diphosphate (R02720, EC 3.6.1.66). Catalysed by XTP/dITP diphosphohydrolase: AURDEDRAFT_93152.
* Pantetheine <=> Pantetheine 4'-phosphate. ATP + Pantetheine <=> ADP + Pantetheine 4'-phosphate (R02971, EC 2.7.1.33). Catalysed by type II pantothenate kinase: AURDEDRAFT_111633.
* Leukotriene B4 <=> Leukotriene A4. Leukotriene A4 + H2O <=> Leukotriene B4 (R03057, EC 3.3.2.6). Catalysed by leukotriene-A4 hydrolase: AURDEDRAFT_178815.
* O-Acetyl-L-homoserine <=> L-Cystathionine. O-Acetyl-L-homoserine + L-Cysteine <=> L-Cystathionine + Acetate (R03217, EC 2.5.1.48). Catalysed by cystathionine gamma-synthase: AURDEDRAFT_111815, AURDEDRAFT_133175, AURDEDRAFT_156602, AURDEDRAFT_164075, AURDEDRAFT_164076, AURDEDRAFT_164078, AURDEDRAFT_181927, AURDEDRAFT_93155.
* 4-Trimethylammoniobutanal <=> 4-Trimethylammoniobutanoate. 4-Trimethylammoniobutanal + NAD+ + H2O <=> 4-Trimethylammoniobutanoate + NADH + H+ (R03283, EC 1.2.1.3). Catalysed by aldehyde dehydrogenase (NAD+): AURDEDRAFT_105334, AURDEDRAFT_112300, AURDEDRAFT_116280, AURDEDRAFT_180223; aldehyde dehydrogenase family 7 member A1: AURDEDRAFT_82786.
* 4-Trimethylammoniobutanoate <=> Carnitine. 4-Trimethylammoniobutanoate + 2-Oxoglutarate + Oxygen <=> Carnitine + Succinate + CO2 (R02397, EC 1.14.11.1). Catalysed by gamma-butyrobetaine dioxygenase: AURDEDRAFT_140056, AURDEDRAFT_184813.
* Pseudouridine <=> Pseudouridine 5'-phosphate. ATP + Pseudouridine <=> ADP + Pseudouridine 5'-phosphate (R03315, EC 2.7.1.83). Catalysed by pseudouridylate synthase / pseudouridine kinase: AURDEDRAFT_155285.
* N6,N6,N6-Trimethyl-L-lysine <=> (3S)-3-Hydroxy-N6,N6,N6-trimethyl-L-lysine. N6,N6,N6-Trimethyl-L-lysine + 2-Oxoglutarate + Oxygen <=> (3S)-3-Hydroxy-N6,N6,N6-trimethyl-L-lysine + Succinate + CO2 (R03451, EC 1.14.11.8). Catalysed by trimethyllysine dioxygenase: AURDEDRAFT_112684.
* 2-Hydroxyglutarate <=> 2-Oxoglutarate. 2-Hydroxyglutarate + FAD <=> 2-Oxoglutarate + FADH2 (R03534, EC 1.1.99.2). Catalysed by 2-hydroxyglutarate dehydrogenase: AURDEDRAFT_133588.
* 3'-AMP <=> Adenosine. 3'-AMP + H2O <=> Adenosine + Orthophosphate (R01562, EC 3.1.3.6). Catalysed by 5'/3'-nucleotidase: AURDEDRAFT_144510, AURDEDRAFT_146397, AURDEDRAFT_163882, AURDEDRAFT_173752.
* 3'-UMP <=> Uridine. 3'-UMP + H2O <=> Uridine + Orthophosphate (R01877, EC 3.1.3.6). Catalysed by 5'/3'-nucleotidase: AURDEDRAFT_144510, AURDEDRAFT_146397, AURDEDRAFT_163882, AURDEDRAFT_173752.
* Carbamate <=> Carbamoyl phosphate. ATP + Carbamate <=> ADP + Carbamoyl phosphate (R01395, EC 6.3.5.5). Catalysed by carbamoyl-phosphate synthase large subunit: AURDEDRAFT_112655; carbamoyl-phosphate synthase small subunit: AURDEDRAFT_184489; carbamoyl-phosphate synthase / aspartate carbamoyltransferase: AURDEDRAFT_107770.
* Glutaminyl-tRNA <=> L-Glutamine. ATP + L-Glutamine + tRNA(Gln) <=> AMP + Diphosphate + Glutaminyl-tRNA (R03652, EC 6.1.1.18). Catalysed by glutaminyl-tRNA synthetase: AURDEDRAFT_101712.
* 5,6-Dihydroxyindole <=> Indole-5,6-quinone. 2 5,6-Dihydroxyindole + Oxygen <=> 2 Indole-5,6-quinone + 2 H2O (R04884, EC 1.14.18.1). Catalysed by tyrosinase: AURDEDRAFT_120413, AURDEDRAFT_130706, AURDEDRAFT_158568, AURDEDRAFT_162433, AURDEDRAFT_172710, AURDEDRAFT_179545, AURDEDRAFT_179828, AURDEDRAFT_181360.
* 2-Dehydro-3-deoxy-L-fuconate <=> L-Fuconate. L-Fuconate <=> 2-Dehydro-3-deoxy-L-fuconate + H2O (R03688, EC 4.2.1.68). Catalysed by L-fuconate dehydratase: AURDEDRAFT_115245.
* Aminoacetone <=> Methylglyoxal. Aminoacetone + H2O + Oxygen <=> Methylglyoxal + Ammonia + Hydrogen peroxide (R02529, EC 1.4.3.21). Catalysed by primary-amine oxidase: AURDEDRAFT_115401, AURDEDRAFT_72211.
* Phylloquinone <=> Phylloquinol. Phylloquinone + NADH + H+ <=> Phylloquinol + NAD+ (R03816, EC 1.6.5.2). Catalysed by NAD(P)H dehydrogenase (quinone): AURDEDRAFT_103251, AURDEDRAFT_110198, AURDEDRAFT_133142, AURDEDRAFT_155437.
* Tryparedoxin <=> Tryparedoxin disulfide. 2'-Deoxyribonucleoside diphosphate + Tryparedoxin disulfide + H2O <=> Ribonucleoside diphosphate + Tryparedoxin (R08363, EC 1.17.4.1). Catalysed by ribonucleoside-diphosphate reductase subunit M1: AURDEDRAFT_116331, AURDEDRAFT_147076; ribonucleoside-diphosphate reductase subunit M2: AURDEDRAFT_110332, AURDEDRAFT_140589, AURDEDRAFT_159367, AURDEDRAFT_161255, AURDEDRAFT_161783, AURDEDRAFT_170879, AURDEDRAFT_170886, AURDEDRAFT_177699, AURDEDRAFT_43747, AURDEDRAFT_77142, AURDEDRAFT_77517.
* Protein lysine <=> Protein N6-methyl-L-lysine. Protein lysine + S-Adenosyl-L-methionine <=> Protein N6-methyl-L-lysine + S-Adenosyl-L-homocysteine (R03875, EC 2.1.1.355, 2.1.1.359, 2.1.1.360). Catalysed by [histone H3]-lysine9 N-trimethyltransferase SUV39H: AURDEDRAFT_114614, AURDEDRAFT_93052, AURDEDRAFT_93062; [histone H3]-lysine79 N-trimethyltransferase: AURDEDRAFT_93731; [histone H3]-lysine36 N-trimethyltransferase: AURDEDRAFT_114444.
* Protein N6-methyl-L-lysine <=> Protein N6,N6-dimethyl-L-lysine. S-Adenosyl-L-methionine + Protein N6-methyl-L-lysine <=> S-Adenosyl-L-homocysteine + Protein N6,N6-dimethyl-L-lysine (R04866, EC 2.1.1.355, 2.1.1.359, 2.1.1.360, 2.1.1.362). Catalysed by [histone H3]-lysine9 N-trimethyltransferase SUV39H: AURDEDRAFT_114614, AURDEDRAFT_93052, AURDEDRAFT_93062; [histone H3]-lysine79 N-trimethyltransferase: AURDEDRAFT_93731; [histone H4]-N-methyl-L-lysine20 N-methyltransferase: AURDEDRAFT_19077; [histone H3]-lysine36 N-trimethyltransferase: AURDEDRAFT_114444.
* Protein N6,N6-dimethyl-L-lysine <=> Protein N6,N6,N6-trimethyl-L-lysine. S-Adenosyl-L-methionine + Protein N6,N6-dimethyl-L-lysine <=> S-Adenosyl-L-homocysteine + Protein N6,N6,N6-trimethyl-L-lysine (R04867, EC 2.1.1.355, 2.1.1.359, 2.1.1.360). Catalysed by [histone H3]-lysine9 N-trimethyltransferase SUV39H: AURDEDRAFT_114614, AURDEDRAFT_93052, AURDEDRAFT_93062; [histone H3]-lysine79 N-trimethyltransferase: AURDEDRAFT_93731; [histone H3]-lysine36 N-trimethyltransferase: AURDEDRAFT_114444.
* Glutaminyl-tRNA <=> L-Glutamyl-tRNA(Gln). Glutaminyl-tRNA + L-Glutamate + Orthophosphate + ADP <=> L-Glutamyl-tRNA(Gln) + L-Glutamine + ATP + H2O (R03905, EC 6.3.5.7). Catalysed by aspartyl-tRNA(Asn)/glutamyl-tRNA(Gln) amidotransferase subunit B: AURDEDRAFT_80220.
* 3'-CMP <=> Cytidine. 3'-CMP + H2O <=> Cytidine + Orthophosphate (R02370, EC 3.1.3.6). Catalysed by 5'/3'-nucleotidase: AURDEDRAFT_144510, AURDEDRAFT_146397, AURDEDRAFT_163882, AURDEDRAFT_173752.
* 3-Hydroxyisovaleryl-CoA <=> 3-Methylcrotonyl-CoA. 3-Hydroxyisovaleryl-CoA <=> 3-Methylcrotonyl-CoA + H2O (R04137, EC 4.2.1.17). Catalysed by enoyl-CoA hydratase: AURDEDRAFT_143741, AURDEDRAFT_89455.
* Globoside <=> alpha-D-Galactosyl-(1->4)-beta-D-galactosyl-(1->4)-beta-D-glucosyl-(1<->1)-ceramide. alpha-D-Galactosyl-(1->4)-beta-D-galactosyl-(1->4)-beta-D-glucosyl-(1<->1)-ceramide + N-Acetyl-D-galactosamine <=> Globoside + H2O (R04184, EC 3.2.1.52). Catalysed by hexosaminidase: AURDEDRAFT_112216, AURDEDRAFT_136453, AURDEDRAFT_86789, AURDEDRAFT_99775.
* alpha-D-Galactosyl-(1->4)-beta-D-galactosyl-(1->4)-beta-D-glucosyl-(1<->1)-ceramide <=> Lactosylceramide. alpha-D-Galactosyl-(1->4)-beta-D-galactosyl-(1->4)-beta-D-glucosyl-(1<->1)-ceramide + H2O <=> D-Galactose + Lactosylceramide (R03618, EC 3.2.1.22). Catalysed by alpha-galactosidase: AURDEDRAFT_105284, AURDEDRAFT_157470.
* (2S,3S)-3-Hydroxy-2-methylbutanoyl-CoA <=> 2-Methylbut-2-enoyl-CoA. (2S,3S)-3-Hydroxy-2-methylbutanoyl-CoA <=> 2-Methylbut-2-enoyl-CoA + H2O (R04204, EC 4.2.1.17). Catalysed by enoyl-CoA hydratase: AURDEDRAFT_143741, AURDEDRAFT_89455.
* 2-Methylbut-2-enoyl-CoA <=> (S)-2-Methylbutanoyl-CoA. (S)-2-Methylbutanoyl-CoA + Acceptor <=> 2-Methylbut-2-enoyl-CoA + Reduced acceptor (R03172, EC 1.3.8.5, 1.3.8.7). Catalysed by acyl-CoA dehydrogenase: AURDEDRAFT_110573; short-chain 2-methylacyl-CoA dehydrogenase: AURDEDRAFT_143192.
* 2-Aminoethylphosphonate <=> CMP-2-aminoethylphosphonate. CTP + 2-Aminoethylphosphonate <=> Diphosphate + CMP-2-aminoethylphosphonate (R04247, EC 2.7.7.14). Catalysed by ethanolamine-phosphate cytidylyltransferase: AURDEDRAFT_155446.
* CMP-2-aminoethylphosphonate <=> Diacylglyceryl-2-aminoethylphosphonate. CMP-2-aminoethylphosphonate + 1,2-Diacyl-sn-glycerol <=> CMP + Diacylglyceryl-2-aminoethylphosphonate (R04920, EC 2.7.8.1). Catalysed by ethanolaminephosphotransferase: AURDEDRAFT_110921, AURDEDRAFT_114773.
* O-1-Alk-1-enyl-2-acyl-sn-glycero-3-phosphoethanolamine <=> 1-Alkenyl-2-acylglycerol. O-1-Alk-1-enyl-2-acyl-sn-glycero-3-phosphoethanolamine + CMP <=> 1-Alkenyl-2-acylglycerol + CDP-ethanolamine (R07384, EC 2.7.8.1). Catalysed by ethanolaminephosphotransferase: AURDEDRAFT_110921, AURDEDRAFT_114773.
* O-1-Alk-1-enyl-2-acyl-sn-glycero-3-phosphoethanolamine <=> 2-Acyl-1-(1-alkenyl)-sn-glycero-3-phosphate. O-1-Alk-1-enyl-2-acyl-sn-glycero-3-phosphoethanolamine + H2O <=> 2-Acyl-1-(1-alkenyl)-sn-glycero-3-phosphate + Ethanolamine (R07385, EC 3.1.4.4). Catalysed by phospholipase D1/2: AURDEDRAFT_106009, AURDEDRAFT_115747.
* Phosphatidylinositol-3,4,5-trisphosphate <=> 1-Phosphatidyl-D-myo-inositol 4,5-bisphosphate. Phosphatidylinositol-3,4,5-trisphosphate + H2O <=> 1-Phosphatidyl-D-myo-inositol 4,5-bisphosphate + Orthophosphate (R04513, EC 3.1.3.67). Catalysed by phosphatidylinositol-3,4,5-trisphosphate 3-phosphatase and dual-specificity protein phosphatase PTEN: AURDEDRAFT_156604.
* N-Acetyl-D-galactosaminyl-(N-acetylneuraminyl)-D-galactosyl-D-glucosylceramide <=> GM3. N-Acetyl-D-galactosaminyl-(N-acetylneuraminyl)-D-galactosyl-D-glucosylceramide + H2O <=> GM3 + N-Acetyl-D-galactosamine (R04586, EC 3.2.1.52). Catalysed by hexosaminidase: AURDEDRAFT_112216, AURDEDRAFT_136453, AURDEDRAFT_86789, AURDEDRAFT_99775.
* 5-Hydroxyindoleacetaldehyde <=> 5-Hydroxyindoleacetate. 5-Hydroxyindoleacetaldehyde + NAD+ + H2O <=> 5-Hydroxyindoleacetate + H+ + NADH (R04903, EC 1.2.1.3). Catalysed by aldehyde dehydrogenase (NAD+): AURDEDRAFT_105334, AURDEDRAFT_112300, AURDEDRAFT_116280, AURDEDRAFT_180223; aldehyde dehydrogenase family 7 member A1: AURDEDRAFT_82786.
* 5-Hydroxykynurenamine <=> 5-Hydroxykynurenine. 5-Hydroxykynurenamine + CO2 <=> 5-Hydroxykynurenine (R04909, EC 4.1.1.28). Catalysed by aromatic-L-amino-acid/L-tryptophan decarboxylase: AURDEDRAFT_162130.
* Se-Methyl-L-selenocysteine <=> Methaneselenol. Se-Methyl-L-selenocysteine + H2O <=> Pyruvate + Ammonia + Methaneselenol (R09366, EC 4.4.1.1). Catalysed by cystathionine gamma-lyase: AURDEDRAFT_111724.
* L-Selenocysteine <=> L-Selenocystathionine. O-Phosphorylhomoserine + L-Selenocysteine <=> L-Selenocystathionine + Orthophosphate (R04944, EC 2.5.1.48). Catalysed by cystathionine gamma-synthase: AURDEDRAFT_111815, AURDEDRAFT_133175, AURDEDRAFT_156602, AURDEDRAFT_164075, AURDEDRAFT_164076, AURDEDRAFT_164078, AURDEDRAFT_181927, AURDEDRAFT_93155.
* Selenohomocysteine <=> L-Selenomethionine. Selenohomocysteine + 5-Methyltetrahydropteroyltri-L-glutamate <=> L-Selenomethionine + Tetrahydropteroyltri-L-glutamate (R09365, EC 2.1.1.14). Catalysed by 5-methyltetrahydropteroyltriglutamate--homocysteine methyltransferase: AURDEDRAFT_113013.
* L-Selenomethionine <=> Methaneselenol. L-Selenomethionine + H2O <=> Methaneselenol + Ammonia + 2-Oxobutanoate (R04770, EC 4.4.1.1). Catalysed by cystathionine gamma-lyase: AURDEDRAFT_111724.
* L-Selenomethionine <=> Selenomethionyl-tRNA(Met). ATP + L-Selenomethionine + tRNA(Met) <=> AMP + Diphosphate + Selenomethionyl-tRNA(Met) (R04773, EC 6.1.1.10). Catalysed by methionyl-tRNA synthetase: AURDEDRAFT_150684.
* L-Selenocysteine <=> L-Selenocystathionine. O-Succinyl-L-homoserine + L-Selenocysteine <=> L-Selenocystathionine + Succinate (R04946, EC 2.5.1.48). Catalysed by cystathionine gamma-synthase: AURDEDRAFT_111815, AURDEDRAFT_133175, AURDEDRAFT_156602, AURDEDRAFT_164075, AURDEDRAFT_164076, AURDEDRAFT_164078, AURDEDRAFT_181927, AURDEDRAFT_93155.
* GA2 <=> Lactosylceramide. GA2 + H2O <=> Lactosylceramide + N-Acetyl-D-galactosamine (R03492, EC 3.2.1.52). Catalysed by hexosaminidase: AURDEDRAFT_112216, AURDEDRAFT_136453, AURDEDRAFT_86789, AURDEDRAFT_99775.
* Guanosine 3'-phosphate <=> Guanosine. Guanosine 3'-phosphate + H2O <=> Guanosine + Orthophosphate (R02148, EC 3.1.3.6). Catalysed by 5'/3'-nucleotidase: AURDEDRAFT_144510, AURDEDRAFT_146397, AURDEDRAFT_163882, AURDEDRAFT_173752.
* trans-3-Chloroacrylic acid <=> trans-3-Chloroallyl aldehyde. trans-3-Chloroallyl aldehyde + H2O <=> trans-3-Chloroacrylic acid + 2 H+ (R05237, EC 1.2.1.3). Catalysed by aldehyde dehydrogenase (NAD+): AURDEDRAFT_105334, AURDEDRAFT_112300, AURDEDRAFT_116280, AURDEDRAFT_180223.
* trans-3-Chloroallyl aldehyde <=> trans-3-Chloro-2-propene-1-ol. trans-3-Chloro-2-propene-1-ol + NAD+ <=> trans-3-Chloroallyl aldehyde + NADH + H+ (R05233, EC 1.1.1.1). Catalysed by S-(hydroxymethyl)glutathione dehydrogenase / alcohol dehydrogenase: AURDEDRAFT_80845; alcohol dehydrogenase, propanol-preferring: AURDEDRAFT_114876, AURDEDRAFT_182255.
* cis-3-Chloroacrylic acid <=> cis-3-Chloroallyl aldehyde. cis-3-Chloroallyl aldehyde + H2O <=> cis-3-Chloroacrylic acid + 2 H+ (R05238, EC 1.2.1.3). Catalysed by aldehyde dehydrogenase (NAD+): AURDEDRAFT_105334, AURDEDRAFT_112300, AURDEDRAFT_116280, AURDEDRAFT_180223.
* cis-3-Chloroallyl aldehyde <=> cis-3-Chloro-2-propene-1-ol. cis-3-Chloro-2-propene-1-ol + NAD+ <=> cis-3-Chloroallyl aldehyde + NADH + H+ (R05234, EC 1.1.1.1). Catalysed by S-(hydroxymethyl)glutathione dehydrogenase / alcohol dehydrogenase: AURDEDRAFT_80845; alcohol dehydrogenase, propanol-preferring: AURDEDRAFT_114876, AURDEDRAFT_182255.
* Chloroacetic acid <=> Chloroacetaldehyde. Chloroacetaldehyde + NAD+ + H2O <=> Chloroacetic acid + NADH + H+ (R05286, EC 1.2.1.3). Catalysed by aldehyde dehydrogenase (NAD+): AURDEDRAFT_105334, AURDEDRAFT_112300, AURDEDRAFT_116280, AURDEDRAFT_180223.
* 1-Phosphatidyl-1D-myo-inositol 3,5-bisphosphate <=> 1-Phosphatidyl-1D-myo-inositol 3-phosphate. ATP + 1-Phosphatidyl-1D-myo-inositol 3-phosphate <=> ADP + 1-Phosphatidyl-1D-myo-inositol 3,5-bisphosphate (R05802, EC 2.7.1.150). Catalysed by 1-phosphatidylinositol-3-phosphate 5-kinase: AURDEDRAFT_116536, AURDEDRAFT_181710.
* L-Allothreonine <=> Glycine. L-Allothreonine <=> Glycine + Acetaldehyde (R06171, EC 4.1.2.48). Catalysed by threonine aldolase: AURDEDRAFT_109768, AURDEDRAFT_109769.
* D-Arabitol <=> D-Xylulose. D-Arabitol + NADP+ <=> D-Xylulose + NADPH + H+ (R07143, EC 1.1.1.287). Catalysed by D-arabinitol dehydrogenase (NADP+): AURDEDRAFT_156498.
* D-Arabitol <=> D-Ribulose. D-Arabitol + NADP+ <=> D-Ribulose + NADPH + H+ (R07144, EC 1.1.1.287). Catalysed by D-arabinitol dehydrogenase (NADP+): AURDEDRAFT_156498.
* (R)-Lipoate <=> Lipoyl-AMP. ATP + (R)-Lipoate <=> Diphosphate + Lipoyl-AMP (R07770, EC 6.3.1.20). Catalysed by lipoate---protein ligase: AURDEDRAFT_60940.
* Phosphatidylinositol-3,4,5-trisphosphate <=> 1-Phosphatidyl-1D-myo-inositol 3,4-bisphosphate. Phosphatidylinositol-3,4,5-trisphosphate + H2O <=> 1-Phosphatidyl-1D-myo-inositol 3,4-bisphosphate + Orthophosphate (R09827, EC 3.1.3.36). Catalysed by inositol polyphosphate 5-phosphatase INPP5B/F: AURDEDRAFT_183959; synaptojanin: AURDEDRAFT_180015.
* Leukotriene C4 <=> Leukotriene D4. Leukotriene C4 + H2O <=> Leukotriene D4 + L-Glutamate (R09875, EC 3.4.19.14). Catalysed by gamma-glutamyltranspeptidase / glutathione hydrolase / leukotriene-C4 hydrolase: AURDEDRAFT_158431.
* Linamarin <=> Acetone cyanohydrin. Linamarin + H2O <=> Acetone cyanohydrin + beta-D-Glucose (R10040, EC 3.2.1.21). Catalysed by beta-glucosidase: AURDEDRAFT_108833, AURDEDRAFT_116002, AURDEDRAFT_140808, AURDEDRAFT_199589, AURDEDRAFT_62469, AURDEDRAFT_92145.
* Nitroalkane <=> Nitrite. Nitroalkane + H2O + Oxygen <=> Aldehyde + Nitrite + Hydrogen peroxide (R10388, EC 1.7.3.1). Catalysed by nitroalkane oxidase: AURDEDRAFT_71413.
* Nitroalkane <=> Nitrite. Nitroalkane + H2O + Oxygen <=> Ketone + Nitrite + Hydrogen peroxide (R10389, EC 1.7.3.1). Catalysed by nitroalkane oxidase: AURDEDRAFT_71413.
* L-Rhamnose <=> L-Rhamnono-1,4-lactone. L-Rhamnose + NADP+ <=> L-Rhamnono-1,4-lactone + NADPH + H+ (R10788, EC 1.1.1.377, 1.1.1.378). Catalysed by L-rhamnose 1-dehydrogenase: AURDEDRAFT_80943.
* Very-long-chain (3R)-3-hydroxyacyl-CoA <=> Very-long-chain 3-oxoacyl-CoA. Very-long-chain (3R)-3-hydroxyacyl-CoA + NADP+ <=> Very-long-chain 3-oxoacyl-CoA + NADPH + H+ (R10826, EC 1.1.1.330). Catalysed by 17beta-estradiol 17-dehydrogenase / very-long-chain 3-oxoacyl-CoA reductase: AURDEDRAFT_110148, AURDEDRAFT_117333, AURDEDRAFT_141021, AURDEDRAFT_172721, AURDEDRAFT_184997, AURDEDRAFT_187890, AURDEDRAFT_45360.
* Very-long-chain (3R)-3-hydroxyacyl-CoA <=> Very-long-chain trans-2,3-dehydroacyl-CoA. Very-long-chain (3R)-3-hydroxyacyl-CoA <=> Very-long-chain trans-2,3-dehydroacyl-CoA + H2O (R10827, EC 4.2.1.134). Catalysed by very-long-chain (3R)-3-hydroxyacyl-CoA dehydratase: AURDEDRAFT_111144.
* L-Allothreonine <=> L-2-Amino-3-oxobutanoic acid. L-Allothreonine + NADP+ <=> L-2-Amino-3-oxobutanoic acid + NADPH + H+ (R10851, EC 1.1.1.381). Catalysed by 3-hydroxy acid dehydrogenase / malonic semialdehyde reductase: AURDEDRAFT_114376.
* 1-Phosphatidyl-1D-myo-inositol 3,5-bisphosphate <=> 1-Phosphatidyl-1D-myo-inositol 5-phosphate. 1-Phosphatidyl-1D-myo-inositol 3,5-bisphosphate + H2O <=> 1-Phosphatidyl-1D-myo-inositol 5-phosphate + Orthophosphate (R10928, EC 3.1.3.95). Catalysed by myotubularin-related protein 6/7/8: AURDEDRAFT_152237.
* (S)-2-Aminobutanoate <=> 2-Oxobutanoate. (S)-2-Aminobutanoate + 2-Oxoglutarate <=> 2-Oxobutanoate + L-Glutamate (R10991, EC 2.6.1.42). Catalysed by branched-chain amino acid aminotransferase: AURDEDRAFT_141048, AURDEDRAFT_182114.
* (S)-2-Aminobutanoate <=> gamma-L-Glutamyl-L-2-aminobutyrate. ATP + L-Glutamate + (S)-2-Aminobutanoate <=> ADP + Orthophosphate + gamma-L-Glutamyl-L-2-aminobutyrate (R10993, EC 6.3.2.2). Catalysed by glutamate---cysteine ligase catalytic subunit: AURDEDRAFT_111295.
* gamma-L-Glutamyl-L-2-aminobutyrate <=> Ophthalmate. ATP + gamma-L-Glutamyl-L-2-aminobutyrate + Glycine <=> ADP + Orthophosphate + Ophthalmate (R10994, EC 6.3.2.3). Catalysed by glutathione synthase: AURDEDRAFT_117060.
* L-Rhamnose <=> L-Rhamnono-1,4-lactone. L-Rhamnose + NAD+ <=> L-Rhamnono-1,4-lactone + NADH + H+ (R10995, EC 1.1.1.378). Catalysed by L-rhamnose 1-dehydrogenase: AURDEDRAFT_80943.
* (R)-Lipoate <=> Enzyme N6-(lipoyl)lysine. ATP + (R)-Lipoate + [Lipoyl-carrier protein]-L-lysine <=> Protein N6-(lipoyl)lysine + AMP + Diphosphate (R11143, EC 6.3.1.20). Catalysed by lipoate---protein ligase: AURDEDRAFT_60940.
* 1-Phosphatidyl-1D-myo-inositol 3,5-bisphosphate <=> 1-Phosphatidyl-1D-myo-inositol 3-phosphate. 1-Phosphatidyl-1D-myo-inositol 3,5-bisphosphate + H2O <=> 1-Phosphatidyl-1D-myo-inositol 3-phosphate + Orthophosphate (R12124, EC 3.1.3.-). Catalysed by phosphatidylinositol 3,5-bisphosphate 5-phosphatase: AURDEDRAFT_181831.
* (R)-Lipoate <=> Lipoylprotein. ATP + (R)-Lipoate + Glycine cleavage system H <=> Lipoylprotein + AMP + Diphosphate (R12433, EC 6.3.1.20). Catalysed by lipoate---protein ligase: AURDEDRAFT_60940.
* Dihydrolipoate <=> Dihydrolipoyl-AMP. ATP + Dihydrolipoate <=> Dihydrolipoyl-AMP + Diphosphate (R12434). Catalysed by lipoate---protein ligase: AURDEDRAFT_60940.
* C22972 <=> C22966 + Hexadecanoic acid. C22972 + H2O <=> C22966 + Hexadecanoic acid (R12687, EC 3.-.-.-). Catalysed by GPI inositol-deacylase: AURDEDRAFT_133250.
* C22966 <=> C22967. C22966 + H2O <=> C22967 + Unsaturated fatty acid (R13395, EC 3.1.1.-). Catalysed by post-GPI attachment to proteins factor 3: AURDEDRAFT_80793.
* Daidzin <=> Daidzein. Daidzin + H2O <=> Daidzein + beta-D-Glucose (R13051, EC 3.2.1.21). Catalysed by beta-glucosidase: AURDEDRAFT_108833, AURDEDRAFT_116002, AURDEDRAFT_140808, AURDEDRAFT_199589, AURDEDRAFT_62469, AURDEDRAFT_92145.

[Other genes on the map]
* AURDEDRAFT_109624: ubiquinol-cytochrome c r [K00411; EC 7.1.1.8]
* AURDEDRAFT_178883: LuxS/MPP-like metallohydrolase [K00415]
* AURDEDRAFT_131072: hypothetical protein [K00416]
* AURDEDRAFT_176135: hypothetical protein [K00417]
* AURDEDRAFT_89883: 14 kDa subunit of cytochrome bd ubiquinol oxidase [K00417]
* AURDEDRAFT_181618: hypothetical protein [K00418]
* AURDEDRAFT_157298: ubiquinol-cytochrome C reductase [K00419]
* AURDEDRAFT_110182: hypothetical protein [K00507; EC 1.14.19.1]
* AURDEDRAFT_110242: hypothetical protein [K00507; EC 1.14.19.1]
* AURDEDRAFT_130092: hypothetical protein [K00507; EC 1.14.19.1]
* AURDEDRAFT_140101: hypothetical protein [K00507; EC 1.14.19.1]
* AURDEDRAFT_156518: hypothetical protein [K00507; EC 1.14.19.1]
* AURDEDRAFT_122119: hypothetical protein [K01535; EC 7.1.2.1]
* AURDEDRAFT_187105: plasma membrane H+-transporting ATPase [K01535; EC 7.1.2.1]
* AURDEDRAFT_89085: plasma-membrane proton-e [K01535; EC 7.1.2.1]
* AURDEDRAFT_79176: hypothetical protein [K01549]
* AURDEDRAFT_113039: hypothetical protein [K02127]
* AURDEDRAFT_113222: ATP synthase F1, alpha subunit [K02132]
* AURDEDRAFT_110922: ATP synthase F1, beta subunit [K02133; EC 7.1.2.2]
* AURDEDRAFT_111193: ATP-synthase delta-subunit [K02134]
* AURDEDRAFT_29695: hypothetical protein [K02135]
* AURDEDRAFT_113188: ATP synthase F1 gamma [K02136]
* AURDEDRAFT_115213: F1 complex, gamma subunit of ATPase [K02136]
* AURDEDRAFT_115220: F1 complex, gamma subunit of ATPase [K02136]
* AURDEDRAFT_175377: ATP synthase subunit 5 [K02137]
* AURDEDRAFT_110612: mitochondrial ATP synthase [K02138]
* AURDEDRAFT_136336: hypothetical protein [K02139]
* AURDEDRAFT_17883: hypothetical protein [K02140]
* AURDEDRAFT_171127: hypothetical protein [K02141]
* AURDEDRAFT_157855: ATPase, F0 complex, subunit J [K02142]
* AURDEDRAFT_156550: hypothetical protein [K02143]
* AURDEDRAFT_110936: ATPase, V1 complex, subunit H [K02144]
* AURDEDRAFT_111043: V-type ATPase [K02145; EC 7.1.2.2]
* AURDEDRAFT_90820: vacuolar ATP synthase subunit D 1 [K02146]
* AURDEDRAFT_111943: V-type ATPase [K02147]
* AURDEDRAFT_109759: ATPase, V1 complex, subunit C [K02148]
* AURDEDRAFT_117244: hypothetical protein [K02149]
* AURDEDRAFT_92348: ATPase, V1/A1 complex, subunit E [K02150]
* AURDEDRAFT_50810: vacuolar ATP synthase [K02151]
* AURDEDRAFT_114564: V-type ATPase [K02152]
* AURDEDRAFT_174650: hypothetical protein [K02153]
* AURDEDRAFT_63462: V0/A0 complex, 116-kDa subunit of ATPase [K02154]
* AURDEDRAFT_112027: V-type ATPase [K02155]
* AURDEDRAFT_112090: V-type ATPase [K02155]
* AURDEDRAFT_85449: hypothetical protein [K02258]
* AURDEDRAFT_55591: cytochrome C oxidase copper chaperone [K02260]
* AURDEDRAFT_110924: cytochrome c oxidase subunit V [K02263]
* AURDEDRAFT_128739: COX5A-domain-containing protein [K02264]
* AURDEDRAFT_107531: COX5B-domain-containing protein [K02265]
* AURDEDRAFT_155870: mitochondrial cytochrome c oxidase subunit VIa [K02266]
* AURDEDRAFT_161945: cytochrome c oxidase, subunit VIb [K02267]
* AURDEDRAFT_162915: cytochrome-c oxidase, subunit VIIa [K02269]
* AURDEDRAFT_157066: hypothetical protein [K02272]
* AURDEDRAFT_109498: glucosamine-6-phosphate isomerase [K02564; EC 3.5.99.6]
* AURDEDRAFT_109636: MFS general substrate transporter [K03372; EC 2.3.1.-]
* AURDEDRAFT_111343: hypothetical protein [K03661]
* AURDEDRAFT_180857: nucleotide-binding domain-containing protein [K03885; EC 1.6.5.9]
* AURDEDRAFT_186915: NADH dehydrogenase [K03885; EC 1.6.5.9]
* AURDEDRAFT_82886: FAD/NAD(P)-binding domain-containing protein [K03885; EC 1.6.5.9]
* AURDEDRAFT_143253: hypothetical protein [K03937]
* AURDEDRAFT_21407: hypothetical protein [K03938]
* AURDEDRAFT_183923: hypothetical protein [K03939]
* AURDEDRAFT_69314: NADH dehydrogenase, alpha subcomplex, subunit 2 [K03946]
* AURDEDRAFT_165015: hypothetical protein [K03948]
* AURDEDRAFT_167913: hypothetical protein [K03948]
* AURDEDRAFT_96546: hypothetical protein [K03948]
* AURDEDRAFT_18593: hypothetical protein [K03949]
* AURDEDRAFT_171107: hypothetical protein [K03950]
* AURDEDRAFT_85669: NADH dehydrogenase, alpha subcomplex, subunit 8 [K03952]
* AURDEDRAFT_116556: NAD(P)-binding protein [K03953]
* AURDEDRAFT_18090: acyl carrier protein [K03955]
* AURDEDRAFT_45261: hypothetical protein [K03963]
* AURDEDRAFT_99049: hypothetical protein [K03964]
* AURDEDRAFT_162418: hypothetical protein [K03965]
* AURDEDRAFT_110137: Gaa1-domain-containing protein [K05289]
* AURDEDRAFT_179678: Gaa1-domain-containing protein [K05289]
* AURDEDRAFT_112348: hypothetical protein [K05290]
* AURDEDRAFT_58783: hypothetical protein [K05290]
* AURDEDRAFT_116108: hypothetical protein [K05291]
* AURDEDRAFT_116782: Gpi16 subunit, GPI transamidase component [K05292]
* AURDEDRAFT_173463: hypothetical protein [K05292]
* AURDEDRAFT_90994: Gpi16 subunit, GPI transamidase component [K05292]
* AURDEDRAFT_142632: cell division cycle protein 91 [K05293]
* AURDEDRAFT_111385: cytochrome-c from the OXPHOS pathway [K08738]
* AURDEDRAFT_115855: delta12-fatty acid desaturase [K10256; EC 1.14.19.6, 1.14.19.22]
* AURDEDRAFT_188556: hypothetical protein [K10531; EC 1.14.13.195, 1.14.13.196]
* AURDEDRAFT_52506: NDUFA12-domain-containing protein [K11352]
* AURDEDRAFT_110630: hypothetical protein [K11353]
* AURDEDRAFT_180897: bifunctional 6-phosphofructo-2-kinase/fructose-2,6-bisphosphate 2-phosphatase [K19029; EC 2.7.1.105, 3.1.3.46]
* AURDEDRAFT_102622: bifunctional 6-phosphofructo-2-kinase/fructose-2,6-bisphosphate 2-phosphatase [K19030; EC 2.7.1.105, 3.1.3.46]
* AURDEDRAFT_104625: hypothetical protein [K22337]

[Modules complete in this genome]
* Valine/isoleucine biosynthesis, pyruvate => valine / 2-oxobutanoate => isoleucine (M00019)
* Shikimate pathway, phosphoenolpyruvate + erythrose-4P => chorismate (M00022)
* Tryptophan biosynthesis, chorismate => tryptophan (M00023)
* Tyrosine biosynthesis, chorismate => HPP => tyrosine (M00025)
* GABA (gamma-Aminobutyrate) shunt (M00027)
* C10-C20 isoprenoid biosynthesis, non-plant eukaryotes (M00367)
* Lysine biosynthesis, AAA pathway, 2-oxoglutarate => 2-aminoadipate => lysine (M00030)
* Ubiquinone biosynthesis, eukaryotes, 4-hydroxybenzoate + polyprenyl-PP => ubiquinone (M00128)
* De novo purine biosynthesis, PRPP + glutamine => IMP (M00048)
* Adenine ribonucleotide biosynthesis, IMP => ADP,ATP (M00049)
* Guanine ribonucleotide biosynthesis, IMP => GDP,GTP (M00050)
* Pyrimidine ribonucleotide biosynthesis, UMP => UDP/UTP,CDP/CTP (M00052)
* Deoxyribonucleotide biosynthesis, ADP/GDP/CDP/UDP => dATP/dGTP/dCTP/dUTP (M00053)
* beta-Oxidation, acyl-CoA synthesis (M00086)
* C1-unit interconversion, eukaryotes (M00141)
* N-glycan precursor biosynthesis (M00055)
* NADH dehydrogenase (ubiquinone) Fe-S protein/flavoprotein complex, mitochondria (M00143)
* Succinate dehydrogenase (ubiquinone) (M00148)
* Citrate cycle, first carbon oxidation, oxaloacetate => 2-oxoglutarate (M00010)
* Citrate cycle, second carbon oxidation, 2-oxoglutarate => oxaloacetate (M00011)
* Glyoxylate cycle (M00012)
* Glycolysis, core module involving three-carbon compounds (M00002)
* Gluconeogenesis, oxaloacetate => fructose-6P (M00003)
* PRPP biosynthesis, ribose-5P => PRPP (M00005)
* Lysine biosynthesis, 2-oxoglutarate => 2-oxoadipate (M00433)
* Pentose phosphate pathway, oxidative phase, glucose-6P => ribulose-5P (M00006)
* Glycolysis (Embden-Meyerhof pathway), glucose => pyruvate (M00001)
* Citrate cycle (TCA cycle, Krebs cycle) (M00009)
* Malonate semialdehyde pathway, propanoyl-CoA => acetyl-CoA (M00013)
* Threonine biosynthesis, aspartate => homoserine => threonine (M00018)
* Coenzyme A biosynthesis, pantothenate => CoA (M00120)
* Biotin biosynthesis, pimeloyl-ACP/CoA => biotin (M00123)
* Acylglycerol degradation (M00098)
* Sphingosine biosynthesis (M00099)
* Sphingosine degradation (M00100)
* Assimilatory sulfate reduction, sulfate => H2S (M00176)
* UDP-Glc biosynthesis, Glc => UDP-Glc (M00549)
* Glycine cleavage system (M00621)
* Galactose degradation, Leloir pathway, galactose => alpha-D-glucose-1P (M00632)
* UDP-Gal biosynthesis, Gal => UDP-Gal (M00554)
* N-glycosylation by oligosaccharyltransferase (M00072)
* N-glycan precursor trimming (M00073)
* Isoleucine biosynthesis, threonine => 2-oxobutanoate => isoleucine (M00570)
* Leucine biosynthesis, 2-oxoisovalerate => 2-oxoisocaproate (M00432)
* Pectin degradation (M00081)
* Fatty acid biosynthesis, initiation (M00082)
* Fatty acid biosynthesis, elongation (M00083)
* Pyruvate oxidation, pyruvate => acetyl-CoA (M00307)
* Phosphatidylcholine (PC) biosynthesis, PE => PC (M00091)
* Phosphatidylethanolamine (PE) biosynthesis, PA => PS => PE (M00093)
* Ceramide biosynthesis (M00094)
* Arginine biosynthesis, ornithine => arginine (M00844)
* Glycogen degradation, glycogen => glucose-6P (M00855)
* Glycogen biosynthesis, glucose-1P => glycogen/starch (M00854)
* Lipoic acid biosynthesis, eukaryotes, octanoyl-ACP => dihydrolipoyl-H (M00882)
* UDP-GlcNAc biosynthesis, eukaryotes, Fru-6P => UDP-GlcNAc (M00892)
* Pyridoxal phosphate biosynthesis, R5P + glyceraldehyde-3P + glutamine => pyridoxal-P (M00916)
* Ergothioneine biosynthesis, fungi, histidine => ergothioneine (M01061)
* GDP-Man biosynthesis, Man => GDP-Man (M01015)
* GDP-Man biosynthesis, Fru-6P => GDP-Man (M01000)
